One subsystem of Rectum.out.p_ctg.gfa.seq.fa.len.circular.fa.137 (ParkinsonLab/ChickenGIT_modeling), a genome-scale metabolic model of an organism or community that the file does not name: 5 reactions and 2 genes.

1. alpha-D-Glucose 1-phosphate 1,6-phosphomutase, EC 5.4.2.2, 2.7.5.1
   Glucose-1-phosphate <=> D-glucose-6-phosphate  (cytosol)
   Genes: Rectum_out_p_ctg_gfa_seq_fa_len_circular_406837_408369

2. D-Ribose 1,5-phosphomutase, EC 5.4.2.7, 2.7.5.6
   Ribose 1-phosphate <=> ribose-5-phosphate  (cytosol)
   Genes: Rectum_out_p_ctg_gfa_seq_fa_len_circular_1094225_1095385 or Rectum_out_p_ctg_gfa_seq_fa_len_circular_406837_408369

3. alpha-D-Hexose 1-phosphate 1,6-phosphomutase, EC 5.4.2.2, 2.7.5.1
   alpha-D-Hexose 1-phosphate <=> alpha-D-Hexose 6-phosphate  (cytosol)
   Genes: Rectum_out_p_ctg_gfa_seq_fa_len_circular_406837_408369

4. alpha-D-glucose 1,6-phosphomutase, EC 5.4.2.2, 2.7.5.1
   Glucose-1-phosphate <=> beta-D-Glucose 6-phosphate  (cytosol)
   Genes: Rectum_out_p_ctg_gfa_seq_fa_len_circular_406837_408369

5. D-Ribose 1,5-phosphomutase, EC 5.4.2.7, 2.7.5.6
   Ribose 1-phosphate <=> alpha-D-Ribose 5-phosphate  (cytosol)
   Genes: Rectum_out_p_ctg_gfa_seq_fa_len_circular_1094225_1095385 or Rectum_out_p_ctg_gfa_seq_fa_len_circular_406837_408369

Genes: Rectum_out_p_ctg_gfa_seq_fa_len_circular_406837_408369, Rectum_out_p_ctg_gfa_seq_fa_len_circular_1094225_1095385

Subsystem: dTDP-L-rhamnose biosynthesis